Exchange and demand reactions in an organism or community that the file does not name
Subsystem of minimal_trustworthy_baseline_v2_T0 (nk17111025-hub/ATCC23270-GEM), a genome-scale metabolic model of an organism or community that the file does not name. It holds 29 reactions.

Boundary reactions, extracellular, both ways: BIOMASS; H2CO3; H+; H2; Fe3; Fe2; NH4; O2; H2O; EPS-AFE; N2; Zn2; Ca; Na; Mn2; Cu2; Mg; K; Orthophosphate; 4-Hydroxybenzyl_alcohol; H2S; Sulfur; Sulfate; Thiosulfate; Tetrathionate; Phosphonate; Polyphosphate; so4aa; beta-D-Glucose.